Leaf220 (apachecolab/GEM-Generation-Pipeline): Ubiquinone and other terpenoid-quinone biosynthesis
Organism: an organism or community that the file does not name
8 reactions and 5 genes.

1. S-adenosylmethione:2-demthylmenaquinole methyltransferase (menaquinone 8), EC 2.1.1.163
   2-Demethylmenaquinol 8 + S-Adenosyl-L-methionine → S-Adenosyl-L-homocysteine + H+ + Menaquinol 8  (cytosol)
   Genes: WP_055840091.1

2. Hydroxybenzoate octaprenyltransferase, EC 2.5.1.39
   4-Hydroxybenzoate + All-trans-Octaprenyl diphosphate → 3-Octaprenyl-4-hydroxybenzoate + Diphosphate  (cytosol)
   Genes: WP_055840985.1

3. Octaprenyl-hydroxybenzoate decarboxylase, EC 4.1.1.98
   3-Octaprenyl-4-hydroxybenzoate + H+ → 2-Octaprenylphenol + CO_2  (cytosol)

4. 2-Octaprenylphenol hydroxylase
   2-Octaprenylphenol + 0.5 O_2 → 2-Octaprenyl-6-hydroxyphenol  (cytosol)
   Genes: WP_055840087.1

5. 2-Octaprenylphenol hydroxylase (NADPH)
   2-Octaprenylphenol + H+ + NADPH + O_2 → 2-Octaprenyl-6-hydroxyphenol + H_2O + NADP+  (cytosol)
   Genes: WP_055835663.1

6. Naphthoate synthase, EC 4.1.3.36
   O-Succinylbenzoyl-CoA → CoA + 1,4-Dihydroxy-2-naphthoate  (cytosol)
   Genes: WP_055838249.1

7. 1,4-dihydroxy-2-naphthoate octaprenyltransferase
   1,4-Dihydroxy-2-naphthoate + All-trans-Octaprenyl diphosphate → 2-Demethylmenaquinone 8 + CO_2 + H+ + Diphosphate  (cytosol)

8. S-adenosylmethione:2-demethylmenaquinone methyltransferase
   2-Demethylmenaquinone 8 + S-Adenosyl-L-methionine → S-Adenosyl-L-homocysteine + H+ + Menaquinone 8  (cytosol)
   Genes: WP_055840091.1

Genes: WP_055840091.1, WP_055840985.1, WP_055838249.1, WP_055840087.1, WP_055835663.1